One subsystem of Gut microbiome atlas model msp_0573, a genome-scale metabolic model of Eggerthella lenta (metagenomic species pangenome msp_0573): 12 reactions.
The model file names no subsystems; reactions are grouped by the subsystem or pathway that their identifiers have in BiGG, VMH, KEGG or MetaCyc, so a group may be only a fragment of its pathway.

- H2O + Glycerophosphocholine → Glycerol-3-phosphate + Choline in the cytosol. sn-Glycero-3-phosphocholine glycerophosphohydrolase (EC 3.1.4.2, 3.1.4.46), no gene assigned.
- FAD + Glycerol-3-phosphate ⇌ Glycerone-phosphate + FADH2 in the cytosol. sn-Glycerol-3-phosphate:(acceptor) 2-oxidoreductase (EC 1.1.99.5), no gene assigned.
- NADH + H+ + Glycerone-phosphate → NAD + Glycerol-3-phosphate in the cytosol. sn-Glycerol-3-phosphate:NAD+ 2-oxidoreductase (EC 1.1.1.8, 1.1.1.94, 1.1.1.261), no gene assigned.
- Glycerol-3-phosphate + CDP-diacylglycerol → CMP + Phosphatidylglycerophosphate in the cytosol. CDPdiacylglycerol:sn-glycerol-3-phosphate 3-phosphatidyltransferase (EC 2.7.8.5), no gene assigned.
- H2O + Glycerophosphoethanolamine → Glycerol-3-phosphate + Aminoethanol in the cytosol. sn-Glycero-3-phosphoethanolamine glycerophosphohydrolase (EC 3.1.4.2, 3.1.4.46), no gene assigned.
- Aminoethanol → NH3 + Acetaldehyde in the cytosol. Ethanolamine ammonia-lyase (EC 4.3.1.7), no gene assigned.
- CTP + 1,2-diacyl-sn-glycerol 3-phosphate ⇌ PPi + CDP-diacylglycerol in the cytosol. CTP:phosphatidate cytidyltransferase (EC 2.7.7.41), no gene assigned.
- CDP-diacylglycerol + Phosphatidylglycerol → CMP + Cardiolipin in the cytosol. rxn06081 (EC 2.7.8.-), no gene assigned.
- H+ + ps_BS → CO2 + Phosphatidylethanolamine in the cytosol. Phsophatidyl-L-serine carboxy-lyase (EC 4.1.1.65), no gene assigned.
- S-Adenosyl-L-methionine + Phosphatidylethanolamine → S-Adenosyl-homocysteine + H+ + Phosphatidyl-N-methylethanolamine in the cytosol. S-Adenosyl-L-methionine:phosphatidylethanolamine N-methyltransferase (EC 2.1.1.17), no gene assigned.
- S-Adenosyl-homocysteine + H+ + Lecithin → S-Adenosyl-L-methionine + Phosphatidyl-N-dimethylethanolamine in the cytosol. S-Adenosyl-L-methionine:phosphatidyl-N-methylethanolamine (EC 2.1.1.71), no gene assigned.
- S-Adenosyl-L-methionine + Phosphatidyl-N-methylethanolamine ⇌ S-Adenosyl-homocysteine + Phosphatidyl-N-dimethylethanolamine in the cytosol. S-Adenosyl-L-methionine:phosphatidyl-N-methylethanolamine (EC 2.1.1.71), no gene assigned.

Subsystem: Glycerophospholipid metabolism